Cardiolipin Biosynthesis CL(14:0/14:1(9Z)/14:1(9Z)/26:1(11Z)) (PW008503)

Organism: Saccharomyces cerevisiae S288C
Source: YMDB

Reactions of these enzymes among the pathway's metabolites:
1. PA(14:0/14:1(9Z)) + Hydrogen Ion + Cytidine triphosphate => Pyrophosphate + CDP-DG(14:0/14:1(9Z)); enzyme: Phosphatidate cytidylyltransferase (CDS1), Phosphatidate cytidylyltransferase, mitochondrial (TAM41)
2. CDP-DG(14:0/14:1(9Z)) + Glycerol 3-phosphate => PGP(16:0/16:0) + Hydrogen Ion + Cytidine monophosphate; enzyme: CDP-diacylglycerol--glycerol-3-phosphate 3-phosphatidyltransferase (PGS1)
3. PGP(16:0/16:0) + water => phosphate + PG(16:0/16:0); enzyme: Phosphatidylglycerophosphatase GEP4, mitochondrial (GEP4)
4. PG(16:0/16:0) + CDP-DG(14:1(9Z)/26:1(11Z)) => Cytidine monophosphate + Hydrogen Ion + CL(14:0/14:1(9Z)/14:1(9Z)/26:1(11Z)); enzyme: Cardiolipin synthase (CRD1)
5. CL(14:0/14:1(9Z)/14:1(9Z)/26:1(11Z)) => 1-MLCL(0:0/14:0/14:1(9Z)/14:1(9Z)); enzyme: Cld1p (N1P9W4)
6. 2-MLCL(14:0/14:1(9Z)/14:1(9Z)/0:0) => CL(14:0/14:1(9Z)/14:1(9Z)/26:1(11Z)); enzyme: Taz1p (N1NWI7)

Proteins:
Probable 1-acyl-sn-glycerol-3-phosphate acyltransferase (SLC1, YDL052C, P33333); Glycerol-3-phosphate O-acyltransferase 1 (GPT1, YBL011W, P32784); Glycerol-3-phosphate O-acyltransferase 2 (GPT2, YKR067W, P36148); Lysophospholipid acyltransferase (ALE1, YOR175C, Q08548); CDP-diacylglycerol--glycerol-3-phosphate 3-phosphatidyltransferase (PGS1, YCL004W, P25578); Phosphatidate cytidylyltransferase (CDS1, YBR029C, P38221); Cardiolipin synthase (CRD1, YDL142C, Q07560); Lipase 5 (TGL5, YOR081C, Q12043); Lipase 4 (TGL4, YKR089C, P36165); Phosphatidylglycerophosphatase GEP4, mitochondrial (GEP4, YHR100C, P38812); Taz1p (N1NWI7); Cld1p (N1P9W4); Mitochondrial distribution and morphology protein 35 (MDM35, YKL053C-A, O60200); Mitochondrial distribution and morphology protein 10 (MDM10, YAL010C, P18409); Maintenance of mitochondrial morphology protein 1 (MMM1, YLL006W, P41800); Mitochondrial distribution and morphology protein 34 (MDM34, YGL219C, P53083); Phosphatidate cytidylyltransferase, mitochondrial (TAM41, YGR046W, P53230); Protein UPS1, mitochondrial (UPS1, YLR193C, Q05776); Lysophosphatidic acid:oleoyl-CoA acyltransferase 1 (LOA1, YPR139C, Q06508); Mitochondrial distribution and morphology protein 12 (MDM12, YOL009C, Q92328)

Metabolites:
Coenzyme A; Glycerol 3-phosphate; Pyrophosphate; LPA(16:0/0:0); Cytidine triphosphate; Palmityl-CoA; Dihydroxyacetone phosphate; Cytidine monophosphate; NADPH; NADP; hexadec-2-enoyl-CoA; palmitoyl-CoA; hydron; water; phosphate; PA(16:0/16:1(9Z)); CL(14:0/14:1(9Z)/14:1(9Z)/26:1(11Z)); 1-MLCL(0:0/14:0/14:1(9Z)/14:1(9Z)); 2-MLCL(14:0/14:1(9Z)/14:1(9Z)/0:0); CDP-DG(14:0/14:1(9Z)); CDP-DG(14:1(9Z)/26:1(11Z)); PA(14:0/14:1(9Z)); PGP(16:0/16:0); PG(16:0/16:0); Glycerone phosphate